Glycerophospholipid metabolism in Synechococcus elongatus PCC 7942 = FACHB-805
Subsystem of synechococcus_standard_minmedia (Robaina/cgem_galapagos), a genome-scale metabolic model of Synechococcus elongatus PCC 7942 = FACHB-805. It holds 8 reactions and 1 gene.
The model file names no subsystems; reactions are grouped by the subsystem or pathway that their identifiers have in BiGG, VMH, KEGG or MetaCyc, so a group may be only a fragment of its pathway.

1. glycerol-3-phosphate: acyl-ACP acyltransferase (16:0), EC 2.3.1.15
   sn-Glycerol 3-phosphate + (9Z)-Hexadecanoyl-[acp] => 1-Hexadecanoyl-sn-glycerol-3-phosphate + Acyl-carrier protein  (cytosol)
   Genes: None [Synpcc7942_2057] and None [Synpcc7942_1454]

2. 1-Hexadecanoyl-sn-glycerol-3-phosphate O-acyltransferase (16:0) (ACP Substrate), EC 2.3.1.51
   1-Hexadecanoyl-sn-glycerol-3-phosphate + (9Z)-Hexadecanoyl-[acp] => Acyl-carrier protein + 1-hexadecanoyl-2-hexadecanoyl-sn-glycerol-3-phosphate  (cytosol)
   Genes: None [Synpcc7942_1457]

3. Phosphatidate phosphatase (16:0/16:0), EC 3.1.3.4
   H2O + 1-hexadecanoyl-2-hexadecanoyl-sn-glycerol-3-phosphate => 1,2-Diacyl-sn-glycerol(16:0/16:0) + Orthophosphate  (cytosol)
   Genes: None [Synpcc7942_0775]

4. Diacylglycerol kinase(16:0/16:0), EC 2.7.1.107
   1,2-Diacyl-sn-glycerol(16:0/16:0) + ATP => ADP + H+ + 1-hexadecanoyl-2-hexadecanoyl-sn-glycerol-3-phosphate  (cytosol)
   Genes: None [Synpcc7942_0401]

5. glycerol-3-phosphate: acyl-ACP acyltransferase (16:1(9Z)), EC 2.3.1.15
   sn-Glycerol 3-phosphate + Hexadecenoyl-[acyl-carrier protein] => 1-9-Hexadecenoyl-sn-glycerol-3-phosphate + Acyl-carrier protein  (cytosol)
   Genes: None [Synpcc7942_2057] and None [Synpcc7942_1454]

6. 1-9-Hexadecenoyl-sn-glycerol-3-phosphate O-acyltransferase (16:1(9Z)) (ACP Substrate), EC 2.3.1.51
   1-9-Hexadecenoyl-sn-glycerol-3-phosphate + Hexadecenoyl-[acyl-carrier protein] => Acyl-carrier protein + 1-9-Hexadecenoyl-2-9-Hexadecenoyl-sn-glycerol-3-phosphate  (cytosol)
   Genes: None [Synpcc7942_1457]

7. Phosphatidate phosphatase(16:1(9Z)/16:1(9Z))
   H2O + 1-9-Hexadecenoyl-2-9-Hexadecenoyl-sn-glycerol-3-phosphate => 1,2-Diacyl-sn-glycerol(16:1(9Z)/16:1(9Z)) + Orthophosphate  (cytosol)
   Genes: None [Synpcc7942_0775]

8. Diacylglycerol kinase(16:1(9Z)/16:1(9Z))
   1,2-Diacyl-sn-glycerol(16:1(9Z)/16:1(9Z)) + ATP => ADP + H+ + 1-9-Hexadecenoyl-2-9-Hexadecenoyl-sn-glycerol-3-phosphate  (cytosol)
   Genes: None [Synpcc7942_0401]